De Novo Triacylglycerol Biosynthesis TG(18:2(9Z,12Z)/24:1(15Z)/20:4(8Z,11Z,14Z,17Z)) (PW139254)

Organism: Mus musculus
Category: Metabolic
Propagated by homology from PW025160

Summary:
A triglyceride (TG, triacylglycerol, TAG, or triacylglyceride) is an ester derived from glycerol and three fatty acids. Triglycerides are the main constituents of body fat in humans and other animals, as well as vegetable fat. They are also present in the blood to enable the bidirectional transference of adipose fat and blood glucose from the liver, and are a major component of human skin oils. (Wikipedia) De novo biosynthesis of triglycerides is also known as the phosphatidic acid pathway, and it is mainly associated with the liver and adipose tissue. All membrane-localized enzymes are coloured dark green in the image. First, dihydroxyacetone phosphate (or glycerone phosphate) from glycolysis is used by the cytosolic enzyme glycerol-3-phosphate dehydrogenase [NAD(+)] to synthesize sn-glycerol 3-phosphate. Second, the mitochondrial outer membrane enzyme glycerol-3-phosphate acyltransferase esterifies an acyl-group to the sn-1 position of sn-glycerol 3-phosphate to form 1-acyl-sn-glycerol 3-phosphate (lysophosphatidic acid or LPA). The next three steps are localized to the endoplasmic reticulum membrane. The enzyme 1-acyl-sn-glycerol-3-phosphate acyltransferase converts LPA into phosphatidic acid (1,2-diacyl-sn-glycerol 3-phosphate) by esterifying an acyl-group to the sn-2 position of the glycerol backbone. Next, magnesium-dependent phosphatidate phosphatase catalyzes the conversion of phosphatidic acid into diacylglycerol. Last, the enzyme diacylglycerol O-acyltransferase synthesizes triacylglycerol from diacylglycerol and a fatty acyl-CoA.

Proteins:
Glycerol-3-phosphate dehydrogenase [NAD(+)], cytoplasmic (Gpd1, P13707); Glycerol-3-phosphate dehydrogenase [NAD(+)], cytoplasmic (Gpd1, Q5DTS5); Glycerol-3-phosphate acyltransferase; 1-acyl-sn-glycerol-3-phosphate acyltransferase

Genes in the diagram:
Gpam, Agpat1, Lpin1, Dgat1

Metabolites:
Coenzyme A; DG(18:2(9Z,12Z)/24:1(15Z)/0:0); Dihydroxyacetone phosphate; Eicosatetraenoyl-CoA; Glycerol 3-phosphate; Hydrogen Ion; Linoleoyl-CoA; LysoPA(18:2(9Z,12Z)/0:0); NAD; NADH; Nervonoyl-CoA; PA(18:2(9Z,12Z)/24:1(15Z)); Phosphate; TG(18:2(9Z,12Z)/24:1(15Z)/20:4(8Z,11Z,14Z,17Z)); Water

Reactions among these elements:
1. Dihydroxyacetone phosphate + NADH => Glycerol 3-phosphate + NAD; enzyme: Glycerol-3-phosphate dehydrogenase [NAD(+)], cytoplasmic (Gpd1)
2. Linoleoyl-CoA + Glycerol 3-phosphate => Coenzyme A + LysoPA(18:2(9Z,12Z)/0:0); enzyme: Glycerol-3-phosphate acyltransferase (Gpam), glycerol-3-phosphate acyltransferase
3. LysoPA(18:2(9Z,12Z)/0:0) + Nervonoyl-CoA => Coenzyme A + PA(18:2(9Z,12Z)/24:1(15Z)); enzyme: 1-Acyl-sn-glycerol-3-phosphate acyltransferase (Agpat2)
4. PA(18:2(9Z,12Z)/24:1(15Z)) + Water => DG(18:2(9Z,12Z)/24:1(15Z)/0:0) + Phosphate; enzyme: Phosphatidate phosphatase (Lpin1)
5. DG(18:2(9Z,12Z)/24:1(15Z)/0:0) + Eicosatetraenoyl-CoA => TG(18:2(9Z,12Z)/24:1(15Z)/20:4(8Z,11Z,14Z,17Z)) + Coenzyme A; enzyme: Diacylglycerol O-acyltransferase